Glycine, serine and threonine metabolism in Thermoanaerobacterium thermosaccharolyticum DSM 571
Subsystem of KBase model GCF_000145615.1, a genome-scale metabolic model of Thermoanaerobacterium thermosaccharolyticum DSM 571. It holds 16 reactions and 22 genes.
The model file names no subsystems; reactions are grouped by the subsystem or pathway that their identifiers have in BiGG, VMH, KEGG or MetaCyc, so a group may be only a fragment of its pathway.

1. ATP:L-aspartate 4-phosphotransferase, EC 2.7.2.4
   ATP + L-Aspartate ⇌ ADP + 4-Phospho-L-aspartate  (cytosol)
   Genes: dapG

2. L-Aspartate-4-semialdehyde:NADP+ oxidoreductase (phosphorylating), EC 1.2.1.11
   NADPH + H+ + 4-Phospho-L-aspartate → NADP + Phosphate + L-Aspartate4-semialdehyde  (cytosol)
   Genes: TTHE_RS05260

3. L-Homoserine:NAD+ oxidoreductase, EC 1.1.1.3
   NAD + L-Homoserine ⇌ NADH + H+ + L-Aspartate4-semialdehyde  (cytosol)
   Genes: TTHE_RS12900

4. L-Homoserine:NADP+ oxidoreductase, EC 1.1.1.3
   NADP + L-Homoserine ⇌ NADPH + H+ + L-Aspartate4-semialdehyde  (cytosol)
   Genes: TTHE_RS12900

5. ATP:(R)-glycerate 3-phosphotransferase, EC 2.7.1.31
   ATP + Glycerate ⇌ ADP + H+ + 3-Phosphoglycerate  (cytosol)
   Genes: TTHE_RS12880

6. 3-Phospho-D-glycerate:NAD+ 2-oxidoreductase, EC 1.1.1.95
   NAD + 3-Phosphoglycerate ⇌ NADH + H+ + 3-Phosphonooxypyruvate  (cytosol)
   Genes: TTHE_RS11890 and TTHE_RS12265 and TTHE_RS12230 and serA

7. ATP:L-homoserine O-phosphotransferase, EC 2.7.1.39
   ATP + L-Homoserine ⇌ ADP + H+ + O-Phospho-L-homoserine  (cytosol)
   Genes: thrB

8. O-phospho-L-homoserine phosphate-lyase (adding water;L-threonine-forming), EC 4.2.3.1, 4.2.99.2
   H2O + O-Phospho-L-homoserine → Phosphate + L-Threonine  (cytosol)
   Genes: thrC

9. L-threonine acetaldehyde-lyase (glycine-forming), EC 4.1.2.5
   L-Threonine ⇌ Glycine + Acetaldehyde  (cytosol)
   Genes: ltaE

10. 5,10-Methylenetetrahydrofolate:glycine hydroxymethyltransferase, EC 2.1.2.1
   H2O + Glycine + 5-10-Methylenetetrahydrofolate ⇌ L-Serine + Tetrahydrofolate  (cytosol)
   Genes: TTHE_RS02890

11. L-serine ammonia-lyase, EC 4.2.1.13, 4.3.1.17, 4.3.1.19
   L-Serine ⇌ NH3 + Pyruvate  (cytosol)
   Genes: sdaAB and sdaAA

12. L-serine hydro-lyase [adding 1-C-(indol-3-yl)glycerol 3-phosphate; L-tryptophan and glyceraldehyde-3-phosphate-forming], EC 4.2.1.20
   L-Serine + Indoleglycerol phosphate → H2O + L-Tryptophan + Glyceraldehyde3-phosphate  (cytosol)
   Genes: trpA and trpB

13. S-aminomethyldihydrolipoylprotein:(6S)-tetrahydrofolate aminomethyltransferase (ammonia-forming), EC 2.1.2.10
   Tetrahydrofolate + S-Aminomethyldihydrolipoylprotein → NH3 + 5-10-Methylenetetrahydrofolate + Dihydrolipolprotein  (cytosol)
   Genes: gcvT and gcvH

14. dihydrolipoylprotein:NAD+ oxidoreductase, EC 1.8.1.4
   NAD + Dihydrolipolprotein ⇌ NADH + H+ + Lipoylprotein  (cytosol)
   Genes: lpdA or gcvH or (gcvPA and gcvPB and gcvH)

15. glycine:lipoylprotein oxidoreductase (decarboxylating and acceptor-aminomethylating), EC 1.4.4.2
   Glycine + H+ + Lipoylprotein → CO2 + S-Aminomethyldihydrolipoylprotein  (cytosol)
   Genes: gcvPB or gcvPA

16. L-cystathionine cysteine-lyase (deaminating; 2-oxobutanoate-forming), EC 4.4.1.1
   H2O + Cystathionine → NH3 + L-Cysteine + 2-Oxobutyrate  (cytosol)
   Genes: TTHE_RS03630